Biosynthesis of secondary metabolites in Yarrowia lipolytica (part 4 of 4)
Subsystem of v4.1.2 (Halion1/dFBA-Y.lipo), a genome-scale metabolic model of Yarrowia lipolytica. It holds 401 reactions and 246 genes.

306. porphobilinogen synthase, EC 4.2.1.24
   2 5-aminolevulinate → H+ + 2 H2O + porphobilinogen  (cytoplasm)
   Genes: YALI0F20790g
   Note: Reaction included due to orthology and bidirectional BLAST with S. cerevisiae gene, added by getModelFromHomology

307. hydroxymethylbilane synthase, EC 2.5.1.61
   H2O + 4 porphobilinogen → 4 ammonium + preuroporphyrinogen  (cytoplasm)
   Genes: YALI0F26609g
   Note: Reaction included due to orthology and bidirectional BLAST with S. cerevisiae gene, added by getModelFromHomology

308. uroporphyrinogen-III synthase, EC 4.2.1.75
   preuroporphyrinogen → H2O + uroporphyrinogen III  (cytoplasm)
   Genes: YALI0F09449g
   Note: Reaction included due to orthology with S. cerevisiae gene, added by getModelFromHomology

309. uroporphyrinogen decarboxylase (uroporphyrinogen III), EC 4.1.1.37
   4 H+ + uroporphyrinogen III → 4 CO2 + coproporphyrinogen III  (cytoplasm)
   Genes: YALI0C01716g
   Note: Reaction included due to orthology and bidirectional BLAST with S. cerevisiae gene, added by getModelFromHomology

310. coproporphyrinogen oxidase (O2 required), EC 1.3.3.3
   coproporphyrinogen III + 2 H+ + oxygen → 2 CO2 + 2 H2O + protoporphyrinogen  (cytoplasm)
   Genes: YALI0E29975g
   Note: Reaction included due to orthology and bidirectional BLAST with S. cerevisiae gene, added by getModelFromHomology

311. proline oxidase (NAD), EC 1.5.5.2
   FAD + L-proline → 1-pyrroline-5-carboxylate + FADH2  (mitochondrion)
   Genes: YALI0B09625g
   Note: Reaction included due to orthology with S. cerevisiae gene, added by getModelFromHomology

312. protoporphyrinogen oxidase, EC 1.3.3.4
   3 oxygen + 2 protoporphyrinogen → 6 H2O + 2 protoporphyrin  (mitochondrion)
   Genes: YALI0D23331g
   Note: Reaction included due to orthology with S. cerevisiae gene, added by getModelFromHomology

313. ferrochelatase, EC 4.99.1.1
   iron + protoporphyrin → ferroheme b + 2 H+  (mitochondrion)
   Genes: YALI0F19470g
   Note: Reaction included due to orthology and bidirectional BLAST with S. cerevisiae gene, added by getModelFromHomology

314. Heme O synthase, EC 2.5.1.-
   farnesyl diphosphate + ferroheme b + H2O → diphosphate + heme o  (mitochondrion)
   Genes: YALI0F23727g
   Evidence: PMID 11788607
   Note: Reaction included due to orthology and bidirectional BLAST with S. cerevisiae gene, added by getModelFromHomology

315. purine-nucleoside phosphorylase, EC 2.4.2.1, 2.4.2.28, 3.2.2.3
   nicotinamide ribose + phosphate → alpha-D-ribose 1-phosphate + H+ + nicotinamide  (cytoplasm)
   Genes: YALI0F03597g and YALI0B13420g and YALI0F30129g
   Evidence: PMID 17482543
   Note: Reaction included due to orthology and bidirectional BLAST with S. cerevisiae gene, added by getModelFromHomology

316. guanosine phosphorylase, EC 2.4.2.1
   guanosine + phosphate ⇌ alpha-D-ribose 1-phosphate + guanine  (cytoplasm)
   Genes: YALI0F30129g
   Evidence: PMID 23670538
   Note: Reaction included due to orthology and bidirectional BLAST with S. cerevisiae gene, added by getModelFromHomology

317. inosine phosphorylase, EC 2.4.2.1
   inosine + phosphate ⇌ alpha-D-ribose 1-phosphate + hypoxanthine  (cytoplasm)
   Genes: YALI0F30129g
   Evidence: PMID 23670538
   Note: Reaction included due to orthology and bidirectional BLAST with S. cerevisiae gene, added by getModelFromHomology

318. guanosine phosphorylase, EC 2.4.2.1
   guanosine + phosphate ⇌ alpha-D-ribose 1-phosphate + guanine  (mitochondrion)
   Genes: YALI0F30129g
   Evidence: PMID 23670538
   Note: Reaction included due to orthology and bidirectional BLAST with S. cerevisiae gene, added by getModelFromHomology

319. pyrroline-5-carboxylate reductase, EC 1.5.1.2
   1-pyrroline-5-carboxylate + 2 H+ + NADPH → L-proline + NADP(+)  (cytoplasm)
   Genes: YALI0B14399g
   Note: Reaction included due to orthology with S. cerevisiae gene, added by getModelFromHomology

320. riboflavin kinase, EC 2.7.1.26
   ATP + riboflavin → ADP + FMN + H+  (mitochondrion)
   Genes: YALI0B01826g
   Note: Reaction included due to orthology with S. cerevisiae gene, added by getModelFromHomology

321. S-adenosyl-L-methionine:3-hexaprenyl-4,5-dihydroxylate O-methyltransferase, EC 1.14.13.-, 2.1.1.114, 2.1.1.201, 2.1.1.64, 2.7.-.-
   3-hexaprenyl-4,5-dihydroxybenzoic acid + S-adenosyl-L-methionine → 3-hexaprenyl-4-hydroxy-5-methoxybenzoic acid + H+ + S-adenosyl-L-homocysteine  (mitochondrion)
   Genes: YALI0F27247g and YALI0B15664g and YALI0A09042g and YALI0F27313g and YALI0C18205g and YALI0B15884g and YALI0E15224g
   Evidence: PMID 15792955
   Note: Reaction included due to orthology and bidirectional BLAST with S. cerevisiae gene, added by getModelFromHomology, manual curated grRules

322. squalene epoxidase (NAD), EC 1.14.14.17
   H+ + NADH + oxygen + squalene → (S)-2,3-epoxysqualene + H2O + NAD  (endoplasmic reticulum)
   Genes: YALI0E15730g
   Evidence: PMID 10622712
   Note: Reaction included due to orthology and bidirectional BLAST with S. cerevisiae gene, added by getModelFromHomology

323. squalene epoxidase (NADP), EC 1.14.14.17
   H+ + NADPH + oxygen + squalene → (S)-2,3-epoxysqualene + H2O + NADP(+)  (endoplasmic reticulum)
   Genes: YALI0E15730g
   Evidence: PMID 10622712
   Note: Reaction included due to orthology and bidirectional BLAST with S. cerevisiae gene, added by getModelFromHomology

324. tetrahydrofolate aminomethyltransferase, EC 1.4.4.2, 1.8.1.4, 2.1.2.10
   5,10-methenyl-THF + H2O → 5-formyltetrahydrofolic acid + H+  (mitochondrion)
   Genes: YALI0E00242g and YALI0F02849g and YALI0D20768g and YALI0A09856g
   Note: Reaction included due to orthology and bidirectional BLAST with S. cerevisiae gene, added by getModelFromHomology, manual curated grRules

325. trans-pentaprenyltranstransferase, EC 2.5.1.-
   isopentenyl diphosphate + pentaprenyl diphosphate → diphosphate + hexaprenyl diphosphate  (mitochondrion)
   Genes: YALI0C18755g
   Evidence: PMID 2198286
   Note: Reaction included due to orthology and bidirectional BLAST with S. cerevisiae gene, added by getModelFromHomology

326. hydroxybenzoate octaprenyltransferase, EC 2.5.1.39
   4-hydroxybenzoate + hexaprenyl diphosphate → 3-hexaprenyl-4-hydroxybenzoic acid + diphosphate  (mitochondrion)
   Genes: YALI0F05610g
   Note: Reaction included due to orthology and bidirectional BLAST with S. cerevisiae gene, added by getModelFromHomology

327. UDPglucose 4-epimerase, EC 5.1.3.2, 5.1.3.3
   UDP-D-glucose ⇌ UDP-D-galactose  (cytoplasm)
   Genes: YALI0E26829g
   Note: Reaction included due to orthology and bidirectional BLAST with S. cerevisiae gene, added by getModelFromHomology

328. elongase I (3-oxotetradecanoyl-CoA), EC 2.3.1.199
   lauroyl-CoA + malonyl-CoA + H+ → CO2 + CoA + 3-oxotetradecanoyl-CoA  (endoplasmic reticulum membrane)
   Genes: YALI0B20196g
   Evidence: PMID 22345606
   Note: Reaction included due to bidirectional BLAST with S. cerevisiae gene, added by getModelFromHomology

329. B-ketoacyl-CoA reductase ((S)-3-hydroxytetradecanoyl-CoA), EC 1.1.1.330
   H+ + 3-oxotetradecanoyl-CoA + NADPH → NADP(+) + (S)-3-hydroxytetradecanoyl-CoA  (endoplasmic reticulum membrane)
   Genes: YALI0A06787g
   Evidence: PMID 22345606
   Note: Reaction included due to orthology and bidirectional BLAST with S. cerevisiae gene, added by getModelFromHomology

330. B-hydroxyacyl-CoA dehydratase (trans-tetradec-2-enoyl-CoA), EC 4.2.1.134
   (S)-3-hydroxytetradecanoyl-CoA ⇌ H2O + trans-tetradec-2-enoyl-CoA  (endoplasmic reticulum membrane)
   Genes: YALI0F11935g
   Evidence: PMID 22345606
   Note: Reaction included due to orthology with S. cerevisiae gene, added by getModelFromHomology

331. trans-2-enoyl-CoA reductase (n-C14:0CoA), EC 1.3.1.93
   H+ + NADPH + trans-tetradec-2-enoyl-CoA → myristoyl-CoA + NADP(+)  (endoplasmic reticulum membrane)
   Genes: YALI0A04983g
   Evidence: PMID 22345606
   Note: Reaction included due to orthology with S. cerevisiae gene, added by getModelFromHomology

332. elongase I (3-oxopalmitoyl-CoA), EC 2.3.1.199
   malonyl-CoA + H+ + myristoyl-CoA → CO2 + CoA + 3-oxopalmitoyl-CoA  (endoplasmic reticulum membrane)
   Genes: YALI0B20196g
   Evidence: PMID 22345606
   Note: Reaction included due to bidirectional BLAST with S. cerevisiae gene, added by getModelFromHomology

333. B-ketoacyl-CoA reductase ((S)-3-hydroxypalmitoyl-CoA), EC 1.1.1.330
   H+ + 3-oxopalmitoyl-CoA + NADPH → NADP(+) + (S)-3-hydroxypalmitoyl-CoA  (endoplasmic reticulum membrane)
   Genes: YALI0A06787g
   Evidence: PMID 22345606
   Note: Reaction included due to orthology and bidirectional BLAST with S. cerevisiae gene, added by getModelFromHomology

334. B-hydroxyacyl-CoA dehydratase (trans-hexadec-2-enoyl-CoA), EC 4.2.1.134
   (S)-3-hydroxypalmitoyl-CoA ⇌ H2O + trans-hexadec-2-enoyl-CoA  (endoplasmic reticulum membrane)
   Genes: YALI0F11935g
   Evidence: PMID 22345606
   Note: Reaction included due to orthology with S. cerevisiae gene, added by getModelFromHomology

335. trans-2-enoyl-CoA reductase (n-C16:0CoA), EC 1.3.1.93
   H+ + NADPH + trans-hexadec-2-enoyl-CoA → palmitoyl-CoA + NADP(+)  (endoplasmic reticulum membrane)
   Genes: YALI0A04983g
   Evidence: PMID 22345606
   Note: Reaction included due to orthology with S. cerevisiae gene, added by getModelFromHomology

336. elongase II (3-oxooctadecanoyl-CoA), EC 2.3.1.199
   malonyl-CoA + H+ + palmitoyl-CoA → CO2 + CoA + 3-oxooctadecanoyl-CoA  (endoplasmic reticulum membrane)
   Genes: YALI0B20196g
   Evidence: PMID 22345606
   Note: Reaction included due to bidirectional BLAST with S. cerevisiae gene, added by getModelFromHomology

337. B-ketoacyl-CoA reductase (3-hydroxyoctadecanoyl-CoA), EC 1.1.1.330
   H+ + 3-oxooctadecanoyl-CoA + NADPH → NADP(+) + 3-hydroxyoctadecanoyl-CoA  (endoplasmic reticulum membrane)
   Genes: YALI0A06787g
   Evidence: PMID 22345606
   Note: Reaction included due to orthology and bidirectional BLAST with S. cerevisiae gene, added by getModelFromHomology

338. B-hydroxyacyl-CoA dehydratase (trans-octadec-2-enoyl-CoA), EC 4.2.1.134
   3-hydroxyoctadecanoyl-CoA ⇌ H2O + trans-octadec-2-enoyl-CoA  (endoplasmic reticulum membrane)
   Genes: YALI0F11935g
   Evidence: PMID 22345606
   Note: Reaction included due to orthology with S. cerevisiae gene, added by getModelFromHomology

339. trans-2-enoyl-CoA reductase (n-C18:0CoA), EC 1.3.1.93
   H+ + NADPH + trans-octadec-2-enoyl-CoA → stearoyl-CoA + NADP(+)  (endoplasmic reticulum membrane)
   Genes: YALI0A04983g
   Evidence: PMID 22345606
   Note: Reaction included due to orthology with S. cerevisiae gene, added by getModelFromHomology

340. elongase II or III (3-oxoicosanoyl-CoA), EC 2.3.1.199
   malonyl-CoA + H+ + stearoyl-CoA → CO2 + CoA + 3-oxoicosanoyl-CoA  (endoplasmic reticulum membrane)
   Genes: YALI0B20196g
   Evidence: PMID 22345606
   Note: Reaction included due to orthology and bidirectional BLAST with S. cerevisiae gene, added by getModelFromHomology

341. B-ketoacyl-CoA reductase (3-hydroxyicosanoyl-CoA), EC 1.1.1.330
   H+ + 3-oxoicosanoyl-CoA + NADPH → NADP(+) + 3-hydroxyicosanoyl-CoA  (endoplasmic reticulum membrane)
   Genes: YALI0A06787g
   Evidence: PMID 22345606
   Note: Reaction included due to orthology and bidirectional BLAST with S. cerevisiae gene, added by getModelFromHomology

342. B-hydroxyacyl-CoA dehydratase (trans-icos-2-enoyl-CoA), EC 4.2.1.134
   3-hydroxyicosanoyl-CoA ⇌ H2O + trans-icos-2-enoyl-CoA  (endoplasmic reticulum membrane)
   Genes: YALI0F11935g
   Evidence: PMID 22345606
   Note: Reaction included due to orthology with S. cerevisiae gene, added by getModelFromHomology

343. trans-2-enoyl-CoA reductase (n-C20:0CoA), EC 1.3.1.93
   H+ + NADPH + trans-icos-2-enoyl-CoA → icosanoyl-CoA + NADP(+)  (endoplasmic reticulum membrane)
   Genes: YALI0A04983g
   Evidence: PMID 22345606
   Note: Reaction included due to orthology with S. cerevisiae gene, added by getModelFromHomology

344. elongase II or III (3-oxodocosanoyl-CoA), EC 2.3.1.199
   malonyl-CoA + H+ + icosanoyl-CoA → CO2 + CoA + 3-oxodocosanoyl-CoA  (endoplasmic reticulum membrane)
   Genes: YALI0B20196g
   Evidence: PMID 22345606
   Note: Reaction included due to orthology and bidirectional BLAST with S. cerevisiae gene, added by getModelFromHomology

345. B-ketoacyl-CoA reductase (3-hydroxydocosanoyl-CoA), EC 1.1.1.330
   H+ + 3-oxodocosanoyl-CoA + NADPH → NADP(+) + 3-hydroxydocosanoyl-CoA  (endoplasmic reticulum membrane)
   Genes: YALI0A06787g
   Evidence: PMID 22345606
   Note: Reaction included due to orthology and bidirectional BLAST with S. cerevisiae gene, added by getModelFromHomology

346. B-hydroxyacyl-CoA dehydratase (trans-docos-2-enoyl-CoA), EC 4.2.1.134
   3-hydroxydocosanoyl-CoA ⇌ H2O + trans-docos-2-enoyl-CoA  (endoplasmic reticulum membrane)
   Genes: YALI0F11935g
   Evidence: PMID 22345606
   Note: Reaction included due to orthology with S. cerevisiae gene, added by getModelFromHomology

347. trans-2-enoyl-CoA reductase (n-C22:0CoA), EC 1.3.1.93
   H+ + NADPH + trans-docos-2-enoyl-CoA → docosanoyl-CoA + NADP(+)  (endoplasmic reticulum membrane)
   Genes: YALI0A04983g
   Evidence: PMID 22345606
   Note: Reaction included due to orthology with S. cerevisiae gene, added by getModelFromHomology

348. elongase II or III (3-oxotetracosanoyl-CoA), EC 2.3.1.199
   malonyl-CoA + H+ + docosanoyl-CoA → CO2 + CoA + 3-oxotetracosanoyl-CoA  (endoplasmic reticulum membrane)
   Genes: YALI0B20196g
   Evidence: PMID 22345606
   Note: Reaction included due to orthology and bidirectional BLAST with S. cerevisiae gene, added by getModelFromHomology

349. B-ketoacyl-CoA reductase (3-hydroxytetracosanoyl-CoA), EC 1.1.1.330
   H+ + 3-oxotetracosanoyl-CoA + NADPH → NADP(+) + 3-hydroxytetracosanoyl-CoA  (endoplasmic reticulum membrane)
   Genes: YALI0A06787g
   Evidence: PMID 22345606
   Note: Reaction included due to orthology and bidirectional BLAST with S. cerevisiae gene, added by getModelFromHomology

350. B-hydroxyacyl-CoA dehydratase (trans-tetracos-2-enoyl-CoA), EC 4.2.1.134
   3-hydroxytetracosanoyl-CoA ⇌ H2O + trans-tetracos-2-enoyl-CoA  (endoplasmic reticulum membrane)
   Genes: YALI0F11935g
   Evidence: PMID 22345606
   Note: Reaction included due to orthology with S. cerevisiae gene, added by getModelFromHomology

351. trans-2-enoyl-CoA reductase (n-C24:0CoA), EC 1.3.1.93
   H+ + NADPH + trans-tetracos-2-enoyl-CoA → tetracosanoyl-CoA + NADP(+)  (endoplasmic reticulum membrane)
   Genes: YALI0A04983g
   Evidence: PMID 22345606
   Note: Reaction included due to orthology with S. cerevisiae gene, added by getModelFromHomology

352. elongase III (3-oxohexacosanoyl-CoA), EC 2.3.1.199
   malonyl-CoA + H+ + tetracosanoyl-CoA → CO2 + CoA + 3-oxohexacosanoyl-CoA  (endoplasmic reticulum membrane)
   Genes: YALI0B20196g
   Evidence: PMID 22345606
   Note: Reaction included due to orthology and bidirectional BLAST with S. cerevisiae gene, added by getModelFromHomology

353. B-ketoacyl-CoA reductase ((S)-3-hydroxyhexacosanoyl-CoA), EC 1.1.1.330
   H+ + 3-oxohexacosanoyl-CoA + NADPH → NADP(+) + (S)-3-hydroxyhexacosanoyl-CoA  (endoplasmic reticulum membrane)
   Genes: YALI0A06787g
   Evidence: PMID 22345606
   Note: Reaction included due to orthology and bidirectional BLAST with S. cerevisiae gene, added by getModelFromHomology

354. B-hydroxyacyl-CoA dehydratase (trans-hexacos-2-enoyl-CoA), EC 4.2.1.134
   (S)-3-hydroxyhexacosanoyl-CoA ⇌ H2O + trans-hexacos-2-enoyl-CoA  (endoplasmic reticulum membrane)
   Genes: YALI0F11935g
   Evidence: PMID 22345606
   Note: Reaction included due to orthology with S. cerevisiae gene, added by getModelFromHomology

355. trans-2-enoyl-CoA reductase (n-C26:0CoA), EC 1.3.1.93
   H+ + NADPH + trans-hexacos-2-enoyl-CoA → NADP(+) + hexacosanoyl-CoA  (endoplasmic reticulum membrane)
   Genes: YALI0A04983g
   Evidence: PMID 22345606
   Note: Reaction included due to orthology with S. cerevisiae gene, added by getModelFromHomology

356. peroxisomal acyl-CoA thioesterase (16:1), EC 3.1.2.2
   H2O + palmitoleoyl-CoA → CoA + H+ + palmitoleate  (peroxisome)
   Genes: YALI0F14729g
   Evidence: PMID 16490786
   Note: Reaction included due to orthology with S. cerevisiae gene, added by getModelFromHomology

357. peroxisomal acyl-CoA thioesterase (18:1), EC 3.1.2.2
   H2O + oleoyl-CoA → CoA + H+ + oleate  (peroxisome)
   Genes: YALI0F14729g
   Evidence: PMID 16490786
   Note: Reaction included due to orthology with S. cerevisiae gene, added by getModelFromHomology

358. acyl-CoA oxidase (palmitoleoyl-CoA), EC 1.3.3.6
   oxygen + palmitoleoyl-CoA → hydrogen peroxide + trans-2,cis-9-hexadecadienoyl-CoA  (peroxisome)
   Genes: YALI0E32835g or YALI0E06567g or YALI0D24750g or YALI0C23859g or YALI0E27654g or YALI0F10857g
   Evidence: PMID 12697341
   Note: POX2, POX4, POX5

359. acyl-CoA oxidase (oleoyl-CoA), EC 1.3.3.6
   oleoyl-CoA + oxygen → hydrogen peroxide + trans-2,cis-9-octadecadienoyl-CoA  (peroxisome)
   Genes: YALI0E32835g or YALI0E06567g or YALI0D24750g or YALI0C23859g or YALI0E27654g or YALI0F10857g
   Evidence: PMID 12697341
   Note: POX2, POX4, POX5

360. acetyl-CoA C-acyltransferase (acetyl-CoA), EC 2.3.1.16
   CoA + acetoacetyl-CoA → 2 acetyl-CoA  (peroxisome)
   Genes: YALI0E18568g
   Evidence: PMID 12697341
   Note: Reaction included due to orthology and bidirectional BLAST with S. cerevisiae gene, added by getModelFromHomology

361. acetyl-CoA C-acyltransferase (butanoyl-CoA), EC 2.3.1.16
   CoA + 3-oxohexanoyl-CoA → acetyl-CoA + butanoyl-CoA  (peroxisome)
   Genes: YALI0E18568g
   Evidence: PMID 12697341
   Note: Reaction included due to orthology and bidirectional BLAST with S. cerevisiae gene, added by getModelFromHomology

362. peroxisomal acyl-CoA thioesterase (4:0), EC 3.1.2.2
   H2O + butanoyl-CoA → CoA + H+ + butyrate  (peroxisome)
   Genes: YALI0F14729g
   Evidence: PMID 16490786
   Note: Reaction included due to orthology with S. cerevisiae gene, added by getModelFromHomology

363. acyl-CoA oxidase (butanoyl-CoA), EC 1.3.3.6
   oxygen + butanoyl-CoA → hydrogen peroxide + trans-but-2-enoyl-CoA  (peroxisome)
   Genes: YALI0D24750g or YALI0D27654g or YALI0C23859g
   Evidence: PMID 12697341
   Note: POX3, POX4, POX5

364. acetyl-CoA C-acyltransferase (hexanoyl-CoA), EC 2.3.1.16
   CoA + 3-oxooctanoyl-CoA → acetyl-CoA + hexanoyl-CoA  (peroxisome)
   Genes: YALI0E18568g
   Evidence: PMID 12697341
   Note: Reaction included due to orthology and bidirectional BLAST with S. cerevisiae gene, added by getModelFromHomology

365. peroxisomal acyl-CoA thioesterase (6:0), EC 3.1.2.2
   H2O + hexanoyl-CoA → CoA + H+ + hexanoate  (peroxisome)
   Genes: YALI0F14729g
   Evidence: PMID 16490786
   Note: Reaction included due to orthology with S. cerevisiae gene, added by getModelFromHomology

366. acyl-CoA oxidase (hexanoyl-CoA), EC 1.3.3.6
   oxygen + hexanoyl-CoA → hydrogen peroxide + trans-hex-2-enoyl-CoA  (peroxisome)
   Genes: YALI0D24750g or YALI0D27654g or YALI0C23859g
   Evidence: PMID 12697341
   Note: POX3, POX4, POX5

367. acetyl-CoA C-acyltransferase (stearoyl-CoA), EC 2.3.1.16
   CoA + 3-oxoicosanoyl-CoA → acetyl-CoA + stearoyl-CoA  (peroxisome)
   Genes: YALI0E18568g
   Evidence: PMID 12697341
   Note: Reaction included due to orthology and bidirectional BLAST with S. cerevisiae gene, added by getModelFromHomology

368. acyl-CoA oxidase (octadecanoyl-CoA), EC 1.3.3.6
   oxygen + stearoyl-CoA → hydrogen peroxide + trans-octadec-2-enoyl-CoA  (peroxisome)
   Genes: YALI0D24750g

369. peroxisomal acyl-CoA thioesterase, EC 3.1.2.2
   H2O + stearoyl-CoA → CoA + H+ + stearate  (peroxisome)
   Genes: YALI0F14729g
   Evidence: PMID 10092594
   Note: Reaction included due to orthology with S. cerevisiae gene, added by getModelFromHomology

370. acetyl-CoA C-acyltransferase (icosanoyl-CoA), EC 2.3.1.16
   CoA + 3-oxodocosanoyl-CoA → acetyl-CoA + icosanoyl-CoA  (peroxisome)
   Genes: YALI0E18568g
   Evidence: PMID 12697341
   Note: Reaction included due to orthology and bidirectional BLAST with S. cerevisiae gene, added by getModelFromHomology

371. acyl-CoA oxidase (icosanoyl-CoA), EC 1.3.3.6
   oxygen + icosanoyl-CoA → hydrogen peroxide + trans-icos-2-enoyl-CoA  (peroxisome)
   Genes: YALI0E32835g or YALI0E06567g or YALI0D24750g or YALI0C23859g or YALI0E27654g or YALI0F10857g
   Evidence: PMID 12697341
   Note: POX2, POX4, POX5

372. acetyl-CoA C-acyltransferase (docosanoyl-CoA), EC 2.3.1.16
   CoA + 3-oxotetracosanoyl-CoA → acetyl-CoA + docosanoyl-CoA  (peroxisome)
   Genes: YALI0E18568g
   Evidence: PMID 12697341
   Note: Reaction included due to orthology and bidirectional BLAST with S. cerevisiae gene, added by getModelFromHomology

373. acyl-CoA oxidase (docosanoyl-CoA), EC 1.3.3.6
   oxygen + docosanoyl-CoA → hydrogen peroxide + trans-docos-2-enoyl-CoA  (peroxisome)
   Genes: YALI0E32835g or YALI0E06567g or YALI0D24750g or YALI0C23859g or YALI0E27654g or YALI0F10857g
   Evidence: PMID 12697341
   Note: POX2, POX4, POX5

374. acetyl-CoA C-acyltransferase (cis-tetradec-7-enoyl-CoA), EC 2.3.1.16
   CoA + 3-oxo-cis-hexadec-9-enoyl-CoA → acetyl-CoA + cis-tetradec-7-enoyl-CoA  (peroxisome)
   Genes: YALI0E18568g
   Evidence: PMID 12697341
   Note: Reaction included due to orthology and bidirectional BLAST with S. cerevisiae gene, added by getModelFromHomology

375. acyl-CoA oxidase (cis-tetradec-7-enoyl-CoA), EC 1.3.3.6
   oxygen + cis-tetradec-7-enoyl-CoA → hydrogen peroxide + trans-2,cis-7-tetradecadienoyl-CoA  (peroxisome)
   Genes: YALI0E32835g or YALI0E06567g or YALI0D24750g or YALI0C23859g or YALI0E27654g or YALI0F10857g
   Evidence: PMID 12697341
   Note: POX2, POX4, POX5

376. acetyl-CoA C-acyltransferase (cis-dodec-5-enoyl-CoA), EC 2.3.1.16
   CoA + 3-oxo-cis-tetradec-7-enoyl-CoA → acetyl-CoA + cis-dodec-5-enoyl-CoA  (peroxisome)
   Genes: YALI0E18568g
   Evidence: PMID 12697341
   Note: Reaction included due to orthology and bidirectional BLAST with S. cerevisiae gene, added by getModelFromHomology

377. acyl-CoA oxidase (cis-dodec-5-enoyl-CoA), EC 1.3.3.6
   oxygen + cis-dodec-5-enoyl-CoA → hydrogen peroxide + trans-2,cis-5-dodecadienoyl-CoA  (peroxisome)
   Genes: YALI0E32835g or YALI0E06567g or YALI0D24750g or YALI0C23859g or YALI0E27654g or YALI0F10857g
   Evidence: PMID 12697341
   Note: POX2, POX4, POX5

378. acetyl-CoA C-acyltransferase (cis-dec-3-enoyl-CoA), EC 2.3.1.16
   CoA + 3-oxo-cis-dodec-5-enoyl-CoA → acetyl-CoA + cis-dec-3-enoyl-CoA  (peroxisome)
   Genes: YALI0E18568g
   Evidence: PMID 12697341
   Note: Reaction included due to orthology and bidirectional BLAST with S. cerevisiae gene, added by getModelFromHomology

379. acetyl-CoA C-acyltransferase (cis-hexadec-7-enoyl-CoA), EC 2.3.1.16
   CoA + 3-oxo-cis-octadec-9-enoyl-CoA → acetyl-CoA + cis-hexadec-7-enoyl-CoA  (peroxisome)
   Genes: YALI0E18568g
   Evidence: PMID 12697341
   Note: Reaction included due to orthology and bidirectional BLAST with S. cerevisiae gene, added by getModelFromHomology

380. acyl-CoA oxidase (cis-hexadec-7-enoyl-CoA), EC 1.3.3.6
   oxygen + cis-hexadec-7-enoyl-CoA → hydrogen peroxide + trans-2,cis-7-hexadecadienoyl-CoA  (peroxisome)
   Genes: YALI0E32835g or YALI0E06567g or YALI0D24750g or YALI0C23859g or YALI0E27654g or YALI0F10857g
   Evidence: PMID 12697341
   Note: POX2, POX4, POX5

381. acetyl-CoA C-acyltransferase (cis-tetradec-5-enoyl-CoA), EC 2.3.1.16
   CoA + 3-oxo-cis-hexadec-7-enoyl-CoA → acetyl-CoA + cis-tetradec-5-enoyl-CoA  (peroxisome)
   Genes: YALI0E18568g
   Evidence: PMID 12697341
   Note: Reaction included due to orthology and bidirectional BLAST with S. cerevisiae gene, added by getModelFromHomology

382. acyl-CoA oxidase (cis-tetradec-5-enoyl-CoA), EC 1.3.3.6
   oxygen + cis-tetradec-5-enoyl-CoA → hydrogen peroxide + trans-2,cis-5-tetradecadienoyl-CoA  (peroxisome)
   Genes: YALI0E32835g or YALI0E06567g or YALI0D24750g or YALI0C23859g or YALI0E27654g or YALI0F10857g
   Evidence: PMID 12697341
   Note: POX2, POX4, POX5

383. acetyl-CoA C-acyltransferase (cis-dodec-3-enoyl-CoA), EC 2.3.1.16
   CoA + 3-oxo-cis-tetradec-5-enoyl-CoA → acetyl-CoA + cis-dodec-3-enoyl-CoA  (peroxisome)
   Genes: YALI0E18568g
   Evidence: PMID 12697341
   Note: Reaction included due to orthology and bidirectional BLAST with S. cerevisiae gene, added by getModelFromHomology

384. raffinose invertase, EC 5.3.1.16
   raffinose → D-fructose + melibiose  (extracellular)
   Genes: YALI0F05192g
   Evidence: PMID 4967422
   Note: Reaction included due to orthology and bidirectional BLAST with S. cerevisiae gene, added by getModelFromHomology

385. DAG kinase, EC 2.7.1.174
   CTP + diglyceride → H+ + CDP + phosphatidate  (endoplasmic reticulum membrane)
   Genes: YALI0F19052g
   Evidence: PMID 22345606
   Note: Reaction included due to bidirectional BLAST with S. cerevisiae gene, collapsed lipid metabolism

386. DGPP phosphatase, EC 3.1.3.4, 3.1.3.81
   H2O + 1,2-diacylglycerol 3-diphosphate → phosphate + H+ + phosphatidate  (vacuolar membrane)
   Genes: YALI0B14531g
   Evidence: PMID 22345606
   Note: Reaction included due to bidirectional BLAST with S. cerevisiae gene, collapsed lipid metabolism

387. lysoPA phosphatase, vacuolar membrane, EC 3.1.3.4, 3.1.3.81
   H2O + 1-acyl-sn-glycerol 3-phosphate → phosphate + 1-monoglyceride  (vacuolar membrane)
   Genes: YALI0B14531g
   Evidence: PMID 22345606
   Note: Reaction included due to bidirectional BLAST with S. cerevisiae gene, collapsed lipid metabolism

388. PC phospholipase A2, lipid particle, EC 3.1.1.3
   H2O + phosphatidylcholine → H+ + fatty acid + 1-acylglycerophosphocholine  (lipid particle)
   Genes: YALI0F10010g
   Evidence: PMID 22345606
   Note: Reaction included due to bidirectional BLAST with S. cerevisiae gene, collapsed lipid metabolism

389. PE phospholipase A2, lipid particle, EC 3.1.1.3
   H2O + phosphatidylethanolamine → H+ + fatty acid + 1-acylglycerophosphoethanolamine  (lipid particle)
   Genes: YALI0F10010g
   Evidence: PMID 22345606
   Note: Reaction included due to bidirectional BLAST with S. cerevisiae gene, collapsed lipid metabolism

390. asparagine synthase (glutamine-hydrolysing), EC 6.3.5.4
   ATP + H2O + L-aspartate + L-glutamine → AMP + diphosphate + H+ + L-asparagine + L-glutamate  (cytoplasm)
   Genes: YALI0A13387g
   Evidence: PMID 9881155
   Note: Reaction included due to orthology and bidirectional BLAST with S. cerevisiae gene, added by getModelFromHomology

391. L-asparaginase, EC 3.5.1.1
   H2O + L-asparagine ⇌ ammonium + L-aspartate  (cytoplasm)
   Evidence: PMID 8026756
   Note: Added via addRxnsGenesMets()

392. aspartate kinase, EC 2.7.2.4
   ATP + L-aspartate → 4-phospho-L-aspartate + ADP  (cytoplasm)
   Genes: YALI0D11704g
   Evidence: PMID 9315655
   Note: Reaction included due to orthology and bidirectional BLAST with S. cerevisiae gene, added by getModelFromHomology

393. aspartate-semialdehyde dehydrogenase, EC 1.2.1.11
   4-phospho-L-aspartate + H+ + NADPH → L-aspartate 4-semialdehyde + NADP(+) + phosphate  (cytoplasm)
   Genes: YALI0D13596g
   Evidence: PMID 2570346
   Note: Reaction included due to orthology and bidirectional BLAST with S. cerevisiae gene, added by getModelFromHomology

394. homoserine dehydrogenase (NADH), EC 1.1.1.3
   H+ + L-aspartate 4-semialdehyde + NADH → L-homoserine + NAD  (cytoplasm)
   Genes: YALI0D01089g
   Evidence: PMID 8500624, 11341914
   Note: Reaction included due to orthology and bidirectional BLAST with S. cerevisiae gene, added by getModelFromHomology

395. homoserine kinase, EC 2.7.1.39
   ATP + L-homoserine → ADP + H+ + O-phospho-L-homoserine  (cytoplasm)
   Genes: YALI0F13453g
   Evidence: PMID 8973190
   Note: Reaction included due to orthology and bidirectional BLAST with S. cerevisiae gene, added by getModelFromHomology

396. threonine synthase, EC 4.2.3.1
   H2O + O-phospho-L-homoserine → L-threonine + phosphate  (cytoplasm)
   Genes: YALI0F23221g
   Evidence: PMID 8082795
   Note: Reaction included due to bidirectional BLAST with S. cerevisiae gene, added by getModelFromHomology

397. L-threonine deaminase, EC 4.3.1.17, 4.3.1.19
   L-threonine → 2-oxobutanoate + ammonium  (cytoplasm)
   Genes: YALI0E10307g
   Evidence: PMID 1628804
   Note: Reaction included due to bidirectional BLAST with S. cerevisiae gene, added by getModelFromHomology

398. threonine aldolase, EC 4.1.2.48
   L-threonine → acetaldehyde + L-glycine  (cytoplasm)
   Genes: YALI0A21417g
   Evidence: PMID 9151955
   Note: Reaction included due to orthology and bidirectional BLAST with S. cerevisiae gene, added by getModelFromHomology

399. homoserine dehydrogenase (NADP), EC 1.1.1.3
   H+ + L-aspartate 4-semialdehyde + NADPH → L-homoserine + NADP(+)  (cytoplasm)
   Genes: YALI0D01089g
   Evidence: PMID 8500624
   Note: Reaction included due to orthology and bidirectional BLAST with S. cerevisiae gene, added by getModelFromHomology

400. glycerol-3-phosphate dehydrogenase (fad), EC 1.1.5.3
   FAD + glycerol 3-phosphate → dihydroxyacetone phosphate + FADH2  (mitochondrion)
   Genes: YALI0B13970g
   Note: Reaction included due to orthology and bidirectional BLAST with S. cerevisiae gene, added by getModelFromHomology

401. glycerol-3-phosphate dehydrogenase (NAD), EC 1.1.1.8
   dihydroxyacetone phosphate + H+ + NADH → glycerol 3-phosphate + NAD  (mitochondrion)
   Genes: YALI0B02948g
   Note: Reaction included due to orthology and bidirectional BLAST with S. cerevisiae gene, added by getModelFromHomology